methylglyoxal degradation III in an organism or community that the file does not name
Subsystem of BL (cumbof/muODE), a genome-scale metabolic model of an organism or community that the file does not name. It holds 27 reactions and 5 genes.

1. Glycerol:NAD+ oxidoreductase, EC 1.1.1.1
   NAD + Glycerol <=> H+ + NADH + D-Glyceraldehyde  (cytosol)
   Genes: CP001095_1_2300 or CP001095_1_404 or CP001095_1_537 or CP001095_1_566 or CP001095_1_822
   KEGG R01036; MetaNetX MNXR95709

2. Glycerol:NADP+ oxidoreductase, EC 1.1.1.21
   NADP + Glycerol <=> H+ + NADPH + D-Glyceraldehyde  (cytosol)
   Genes: CP001095_1_2300 or CP001095_1_404 or CP001095_1_537 or CP001095_1_566 or CP001095_1_822
   KEGG R01041; MetaNetX MNXR95711

3. Xylitol:NADP+ oxidoreductase, EC 1.1.1.21
   NADP + Xylitol <=> H+ + NADPH + Xylose  (cytosol)
   Genes: CP001095_1_404 or CP001095_1_566 or CP001095_1_822
   KEGG R01431; MetaNetX MNXR105261

4. L-Arabitol:NAD+ 1-oxidoreductase, EC 1.1.1.21
   NAD + L-Lyxitol <=> H+ + NADH + L-Arabinose  (cytosol)
   Genes: CP001095_1_404 or CP001095_1_566 or CP001095_1_822
   KEGG R01758; MetaNetX MNXR107157

5. L-Arabitol:NADP+ 1-oxidoreductase, EC 1.1.1.21
   NADP + L-Lyxitol <=> H+ + NADPH + L-Arabinose  (cytosol)
   Genes: CP001095_1_404 or CP001095_1_566 or CP001095_1_822
   KEGG R01759; MetaNetX MNXR107158

6. D-Glucitol:NADP+ 1-oxidoreductase, EC 1.1.1.21
   NADP + Sorbitol <=> H+ + D-Glucose + NADPH  (cytosol)
   Genes: CP001095_1_404 or CP001095_1_566 or CP001095_1_822

7. Propane-1,2-diol:NAD+ 1-oxidoreductase, EC 1.1.1.21
   NADP + 1,2-Propanediol <=> H+ + NADPH + Lactaldehyde  (cytosol)
   Genes: CP001095_1_404 or CP001095_1_566 or CP001095_1_822
   KEGG R02259, R02577; MetaNetX MNXR107414

8. Lactaldehyde:NAD+ 1-oxidoreductase, EC 1.1.1.21
   NAD + Lactaldehyde <=> H+ + NADH + 2-Oxopropanal  (cytosol)
   Genes: CP001095_1_404 or CP001095_1_566 or CP001095_1_822
   KEGG R02531, R10715; MetaNetX MNXR95715

9. (R)-Lactaldehyde:NAD+ oxidoreductase, EC 1.1.1.21
   NAD + D-Lactaldehyde <=> H+ + NADH + 2-Oxopropanal  (cytosol)
   Genes: CP001095_1_404 or CP001095_1_566 or CP001095_1_822
   KEGG R02527; MetaNetX MNXR101008

10. aldose reductase (methylglyoxal), EC 1.1.1.21
   H+ + NADPH + 2-Oxopropanal <=> NADP + Acetol  (cytosol)
   Genes: CP001095_1_404 or CP001095_1_566 or CP001095_1_822
   KEGG R02528; MetaNetX MNXR95788

11. Lactaldehyde:NAD+ 1-oxidoreductase, EC 1.1.1.21
   NAD + L-Lactaldehyde <=> H+ + NADH + 2-Oxopropanal  (cytosol)
   Genes: CP001095_1_404 or CP001095_1_566 or CP001095_1_822

12. Alditol:NAD+ 1-oxidoreductase, EC 1.1.1.21
   NAD + Alditol <=> H+ + NADH + Aldose  (cytosol)
   Genes: CP001095_1_404 or CP001095_1_566 or CP001095_1_822
   KEGG R02819; MetaNetX MNXR107749

13. Alditol:NADP+ 1-oxidoreductase, EC 1.1.1.21
   NADP + Alditol <=> H+ + NADPH + Aldose  (cytosol)
   Genes: CP001095_1_404 or CP001095_1_566 or CP001095_1_822
   KEGG R02820; MetaNetX MNXR107750

14. galactitol:NAD+ 1-oxidoreductase, EC 1.1.1.21
   H+ + NADH + Galactose <=> NAD + Dulcose  (cytosol)
   Genes: CP001095_1_404 or CP001095_1_566 or CP001095_1_822
   KEGG R01093; MetaNetX MNXR106821

15. galactitol:NADP+ 1-oxidoreductase, EC 1.1.1.21
   H+ + NADPH + Galactose <=> NADP + Dulcose  (cytosol)
   Genes: CP001095_1_404 or CP001095_1_566 or CP001095_1_822
   KEGG R01095; MetaNetX MNXR100003

16. galactitol:NAD+ 1-oxidoreductase, EC 1.1.1.21
   H+ + NADH + beta D-Galactose <=> NAD + Dulcose  (cytosol)
   Genes: CP001095_1_404 or CP001095_1_566 or CP001095_1_822

17. galactitol:NAD+ 1-oxidoreductase, EC 1.1.1.21
   H+ + NADH + alpha-D-Galactose <=> NAD + Dulcose  (cytosol)
   Genes: CP001095_1_404 or CP001095_1_566 or CP001095_1_822

18. galactitol:NADP+ 1-oxidoreductase, EC 1.1.1.21
   H+ + NADPH + beta D-Galactose <=> NADP + Dulcose  (cytosol)
   Genes: CP001095_1_404 or CP001095_1_566 or CP001095_1_822

19. galactitol:NADP+ 1-oxidoreductase, EC 1.1.1.21
   H+ + NADPH + alpha-D-Galactose <=> NADP + Dulcose  (cytosol)
   Genes: CP001095_1_404 or CP001095_1_566 or CP001095_1_822

20. xylitol:NADP+ oxidoreductase, EC 1.1.1.21
   NADP + Xylitol <=> H+ + NADPH + alpha-D-Xylose  (cytosol)
   Genes: CP001095_1_404 or CP001095_1_566 or CP001095_1_822

21. xylitol:NADP+ oxidoreductase, EC 1.1.1.21
   NADP + Xylitol <=> H+ + NADPH + beta-D-Xylose  (cytosol)
   Genes: CP001095_1_404 or CP001095_1_566 or CP001095_1_822

22. L-Arabitol:NAD+ 1-oxidoreductase, EC 1.1.1.21
   NAD + L-Lyxitol <=> H+ + NADH + beta-L-Arabinose  (cytosol)
   Genes: CP001095_1_404 or CP001095_1_566 or CP001095_1_822

23. L-Arabitol:NADP+ 1-oxidoreductase, EC 1.1.1.21
   NADP + L-Lyxitol <=> H+ + NADPH + beta-L-Arabinose  (cytosol)
   Genes: CP001095_1_404 or CP001095_1_566 or CP001095_1_822

24. L-Arabitol:NAD+ 1-oxidoreductase, EC 1.1.1.21
   NAD + L-Lyxitol <=> H+ + NADH + alpha-L-Arabinose  (cytosol)
   Genes: CP001095_1_404 or CP001095_1_566 or CP001095_1_822

25. L-Arabitol:NADP+ 1-oxidoreductase, EC 1.1.1.21
   NADP + L-Lyxitol <=> H+ + NADPH + alpha-L-Arabinose  (cytosol)
   Genes: CP001095_1_404 or CP001095_1_566 or CP001095_1_822

26. Propane-1,2-diol:NAD+ 1-oxidoreductase, EC 1.1.1.21
   NADP + (2S)-propane-1,2-diol <=> H+ + NADPH + L-Lactaldehyde  (cytosol)
   Genes: CP001095_1_404 or CP001095_1_566 or CP001095_1_822

27. Propane-1,2-diol:NAD+ 1-oxidoreductase, EC 1.1.1.21
   NADP + (R)-1,2-Propanediol <=> H+ + NADPH + D-Lactaldehyde  (cytosol)
   Genes: CP001095_1_404 or CP001095_1_566 or CP001095_1_822

Genes: CP001095_1_2300, CP001095_1_404, CP001095_1_537, CP001095_1_566, CP001095_1_822